SRR9206226.asm1 (Gibbons-Lab/2021_microbiome_course_data): ATP-driven transport
Organism: an organism or community that the file does not name
11 reactions and 8 genes.
The model file names no subsystems; reactions are grouped by the subsystem or pathway that their identifiers have in BiGG, VMH, KEGG or MetaCyc, so a group may be only a fragment of its pathway.

- L-Arginine [extracellular space] + ATP [cytosol] + H2O [cytosol] → ADP [cytosol] + L-Arginine [cytosol] + H+ [cytosol] + Phosphate [cytosol]. L-arginine transport via ABC system (EC 3.6.3.21), encoded by k141_21_106 or k141_38_278 or k141_38_279 or k141_47_26 or (k141_38_278 and k141_38_279). Rhea 29879, 29880; MetaNetX MNXR95952.
- L-Asparagine [extracellular space] + ATP [cytosol] + H2O [cytosol] → ADP [cytosol] + L-Asparagine [cytosol] + H+ [cytosol] + Phosphate [cytosol]. L-asparagine transport via ABC system, encoded by k141_21_106 or k141_38_278 or k141_38_279 or k141_47_26. MetaNetX MNXR96065.
- ATP [cytosol] + Glycine [extracellular space] + H2O [cytosol] → ADP [cytosol] + Glycine [cytosol] + H+ [cytosol] + Phosphate [cytosol]. Glycine transport via ABC system, encoded by k141_21_106 or k141_38_278 or k141_38_279 or k141_47_26. MetaNetX MNXR100367.
- ATP [cytosol] + H2O [cytosol] + L-Lysine [extracellular space] → ADP [cytosol] + H+ [cytosol] + L-Lysine [cytosol] + Phosphate [cytosol]. L-lysine transport via ABC system (EC 3.6.3.21), encoded by k141_21_106 or k141_38_278 or k141_38_279 or k141_47_26. Rhea 29887, 29888; MetaNetX MNXR101265.
- ATP [cytosol] + H2O [cytosol] + Sodium [extracellular space] → ADP [cytosol] + H+ [cytosol] + Sodium [cytosol] + Phosphate [cytosol]. NAabc, encoded by k141_12_45 or k141_18_40.
- ATP [cytosol] + H2O [cytosol] + Nitrate [extracellular space] → ADP [cytosol] + H+ [cytosol] + Nitrate [cytosol] + Phosphate [cytosol]. NO3abc, encoded by k141_18_80.
- ATP [cytosol] + H2O [cytosol] + L-Phenylalanine [extracellular space] → ADP [cytosol] + H+ [cytosol] + L-Phenylalanine [cytosol] + Phosphate [cytosol]. PHEabc, encoded by k141_21_106 or k141_38_278 or k141_38_279 or k141_47_26.
- ATP [cytosol] + H2O [cytosol] + L-Serine [extracellular space] → ADP [cytosol] + H+ [cytosol] + Phosphate [cytosol] + L-Serine [cytosol]. L-serine transport via ABC system, encoded by k141_21_106 or k141_38_278 or k141_38_279 or k141_47_26. MetaNetX MNXR104351.
- ATP [cytosol] + H2O [cytosol] + L-Threonine [extracellular space] → ADP [cytosol] + H+ [cytosol] + Phosphate [cytosol] + L-Threonine [cytosol]. L-threonine transport via ABC system, encoded by k141_21_106 or k141_38_278 or k141_38_279 or k141_47_26 or k141_9_103. MetaNetX MNXR104849.
- ATP [cytosol] + H2O [cytosol] + L-Tryptophan [extracellular space] → ADP [cytosol] + H+ [cytosol] + Phosphate [cytosol] + L-Tryptophan [cytosol]. TRPabc, encoded by k141_21_106 or k141_38_278 or k141_38_279 or k141_47_26.
- ATP [cytosol] + H2O [cytosol] + L-Tyrosine [extracellular space] → ADP [cytosol] + H+ [cytosol] + Phosphate [cytosol] + L-Tyrosine [cytosol]. TYRabc, encoded by k141_21_106 or k141_38_278 or k141_38_279 or k141_47_26.

Genes: k141_21_106, k141_38_278, k141_38_279, k141_47_26, k141_12_45, k141_18_40, k141_18_80, k141_9_103